One subsystem of AGORA2 Escherichia coli ATCC 700728, a genome-scale metabolic model of Escherichia coli ATCC 700728, version 2.01: 12 reactions and 26 genes.

1. D-Glutamate hydro-lyase (cyclizing)
   D-Glutamate ⇌ 5-Oxo-D-proline + H2O  (cytosol)
   Genes: BC33_RS09095

2. glutamate racemase, EC 5.1.1.3
   D-Glutamate ⇌ L-glutamate  (cytosol)
   Genes: 1051353.3.4649.peg

3. 4-aminobutyrate transaminase, EC 2.6.1.19
   4-Aminobutanoate + 2-Oxoglutarate ⇌ L-glutamate + Succinic semialdehyde  (cytosol)
   Genes: BC33_RS08870 or BC33_RS15360

4. L-Alanine Transaminase, EC 2.6.1.2
   2-Oxoglutarate + L-alanine ⇌ L-glutamate + Pyruvate  (cytosol)
   Genes: 1051353.3.2806.peg

5. ATP:L-glutamate 1-phosphotransferase
   ATP + L-glutamate + H+ ⇌ ADP + L-Glutamyl 1-phosphate  (cytosol)
   Genes: WP_001301560.1 or BC33_RS07540

6. Glutamine Synthetase, EC 6.3.1.2
   ATP + L-glutamate + Ammonium → ADP + L-glutamine + H+ + phosphate  (cytosol)
   Genes: 1051353.3.4526_18.peg

7. glutaminase, EC 1.4.1.13, 1.4.7.1, 3.5.1.2, 3.5.1.38, 4.3.3.6, 6.3.4.2, 6.3.5.2, 6.3.5.4, 6.3.5.5
   L-glutamine + H2O → L-glutamate + Ammonium  (cytosol)
   Genes: 1051353.3.1927.peg or 1051353.3.626.peg

8. Glutamate Decarboxylase, EC 4.1.1.15
   L-glutamate + H+ → 4-Aminobutanoate + CO2  (cytosol)
   Genes: (BC33_RS04760 or WP_001466166.1_A or BC33_RS04765 or WP_001466166.1_B or BC33_RS00065) or (WP_000978640.1 or WP_032245423.1)

9. L-Glutamate:NADP+ oxidoreductase (transaminating), EC 1.4.1.13
   2 L-glutamate + NADP+ ⇌ 2-Oxoglutarate + L-glutamine + H+ + NADPH  (cytosol)
   Genes: (BC33_RS06045 or BC33_RS09040) and BC33_RS06050

10. glutamate synthase (NADH2), EC 1.4.1.13
   2-Oxoglutarate + L-glutamine + H+ + NADH → 2 L-glutamate + NAD+  (cytosol)
   Genes: 1051353.3.2965_2.peg or 1051353.3.2967_2.peg or 1051353.3.3419_2.peg or 1051353.3.3791_1.peg or 1051353.3.3792_2.peg

11. 1-pyrroline-5-carboxylate dehydrogenase, EC 1.5.1.12
   1-Pyrroline-5-carboxylate + 2 H2O + NAD+ → L-glutamate + H+ + NADH  (cytosol)
   Genes: BC33_RS16810

12. 1-pyrroline-5-carboxylate dehydrogenase, EC 1.5.1.12
   L-Glutamate 5-semialdehyde + H2O + NAD+ → L-glutamate + 2 H+ + NADH  (cytosol)
   Genes: BC33_RS16810

Genes: BC33_RS08870, BC33_RS15360, 1051353.3.2806.peg, WP_001301560.1, BC33_RS07540, 1051353.3.4526_18.peg, BC33_RS04760, WP_001466166.1_A, BC33_RS04765, WP_001466166.1_B, BC33_RS00065, WP_000978640.1, WP_032245423.1, BC33_RS09095, 1051353.3.1927.peg, 1051353.3.626.peg, BC33_RS06045, BC33_RS09040, BC33_RS06050, 1051353.3.4649.peg, 1051353.3.2965_2.peg, 1051353.3.2967_2.peg, 1051353.3.3419_2.peg, 1051353.3.3791_1.peg, 1051353.3.3792_2.peg, BC33_RS16810

Subsystem: Glutamate metabolism